m9-EX_T4hcinnm_e:2.02-EX_fer_e:1.4505Context_Model (extrevaro/e-merlin): Alginate biosynthesis
Organism: Pseudomonas putida KT2440
31 reactions and 11 genes.
The model file names no subsystems; reactions are grouped by the subsystem or pathway that their identifiers have in BiGG, VMH, KEGG or MetaCyc, so a group may be only a fragment of its pathway.

reaction | equation | compartment | EC | gene rule | PMID
GDPMANNDH: GDP mannose 6 dehydrogenase | GDP-D-mannose + H2O + 2 NAD+ => GDP D mannuronate + 3 H+ + 2 NADH | cytosol | - | PP_1288 | -
PALGSKT: Prealginate biosynthesis from KT2440 | 5 GDP D mannuronate [cytosol] + H2O [cytosol] => 5 GDP C10H12N5O11P2 [cytosol] + 5 H+ [periplasm] + Prealginate KT2440 beta 1 4 linked copolymers of beta D mannuronic acid 5 units [periplasm] | several | - | PP_1282 and PP_1285 and PP_1286 and PP_1287 | -
ALGL: Alginate lyase | 4 H2O + Prealginate KT2440 beta 1 4 linked copolymers of beta D mannuronic acid 5 units => 5 D Mannuronate | periplasm | - | PP_1281 | -
ALGSex11: Alginate secretion  AlgE dependent | D Mannuronate [periplasm] => D Mannuronate [extracellular space] | several | - | PP_1284 | -
ALGL2: Alginate lyase | H2O + Prealginate KT2440 beta 1 4 linked copolymers of beta D mannuronic acid 5 units => Dimmer of D mannuronate + Trimmer of D mannuronate | periplasm | - | PP_1281 | -
ALGSex12: Alginate secretion  AlgE dependent | Dimmer of D mannuronate [periplasm] => Dimmer of D mannuronate [extracellular space] | several | - | PP_1284 | -
ALGSex13: Alginate secretion  AlgE dependent | Trimmer of D mannuronate [periplasm] => Trimmer of D mannuronate [extracellular space] | several | - | PP_1284 | -
ALGAC1: O Acetylation of Alginate  2 units   acetyl coa dependent | Acetyl-CoA [cytosol] + Prealginate KT2440 beta 1 4 linked copolymers of beta D mannuronic acid 5 units [periplasm] => CoA [cytosol] + Polymer 5 units of D mannuronate 1units acetylated [periplasm] | several | - | PP_1278 and PP_1279 and PP_1280 | -
ALGE9: Alginate C5 mannuronate epimerase | Polymer 5 units of D mannuronate 1units acetylated <=> Alginate 1 units of acetylated D mannuronate and 4 units ofL guluronate | periplasm | - | PP_1283 | -
ALGSex10: Alginate secretion  AlgE dependent | Alginate 1 units of acetylated D mannuronate and 4 units ofL guluronate [periplasm] => Alginate 1 units of acetylated D mannuronate and 4 units ofL guluronate [extracellular space] | several | - | PP_1284 | -
ALGAC2: O Acetylation of Alginate  2 units   acetyl coa dependent | 2 Acetyl-CoA [cytosol] + Prealginate KT2440 beta 1 4 linked copolymers of beta D mannuronic acid 5 units [periplasm] => 2 CoA [cytosol] + Polymer 5 units of D mannuronate 2 units acetylated [periplasm] | several | - | PP_1279 and PP_1280 | -
ALGE8: Alginate C5 mannuronate epimerase | Polymer 5 units of D mannuronate 2 units acetylated <=> Alginate 2 units of acetylated D mannuronate and 3 units ofL guluronate | periplasm | - | PP_1283 | -
ALGSex9: Alginate secretion  AlgE dependent | Alginate 2 units of acetylated D mannuronate and 3 units ofL guluronate [periplasm] => Alginate 2 units of acetylated D mannuronate and 3 units ofL guluronate [extracellular space] | several | - | PP_1284 | -
ALGAC3: O Acetylation of Alginate  3 units   acetyl coa dependent | 3 Acetyl-CoA [cytosol] + Prealginate KT2440 beta 1 4 linked copolymers of beta D mannuronic acid 5 units [periplasm] => 3 CoA [cytosol] + Polymer 5 units of D mannuronate 3 units acetylated [periplasm] | several | - | PP_1278 and PP_1279 and PP_1280 | -
ALGE7: Alginate C5 mannuronate epimerase | Polymer 5 units of D mannuronate 3 units acetylated <=> Alginate 3 units of acetylated D mannuronate and 2 units ofL guluronate | periplasm | - | PP_1283 | -
ALGSex8: Alginate secretion  AlgE dependent | Alginate 3 units of acetylated D mannuronate and 2 units ofL guluronate [periplasm] => Alginate 3 units of acetylated D mannuronate and 2 units ofL guluronate [extracellular space] | several | - | PP_1284 | -
ALGAC4: O Acetylation of Alginate  4 units   acetyl coa dependent | 4 Acetyl-CoA [cytosol] + Prealginate KT2440 beta 1 4 linked copolymers of beta D mannuronic acid 5 units [periplasm] => 4 CoA [cytosol] + Polymer 5 units of D mannuronate 4 units acetylated [periplasm] | several | - | PP_1278 and PP_1279 and PP_1280 | -
ALGE6: Alginate C5 mannuronate epimerase | Polymer 5 units of D mannuronate 4 units acetylated <=> Alginate 4 units of acetylated D mannuronate and one unit ofL guluronate | periplasm | - | PP_1283 | -
ALGSex7: Alginate secretion  AlgE dependent | Alginate 4 units of acetylated D mannuronate and one unit ofL guluronate [periplasm] => Alginate 4 units of acetylated D mannuronate and one unit ofL guluronate [extracellular space] | several | - | PP_1284 | -
ALGAC5: O Acetylation of Alginate  5 units   acetyl coa dependent | 5 Acetyl-CoA [cytosol] + Prealginate KT2440 beta 1 4 linked copolymers of beta D mannuronic acid 5 units [periplasm] => Alginate 5 units of D mannuronate completelly acetylated [periplasm] + 5 CoA [cytosol] | several | - | PP_1278 and PP_1279 and PP_1280 | -
ALGSex6: Alginate secretion  AlgE dependent | Alginate 5 units of D mannuronate completelly acetylated [periplasm] => Alginate 5 units of D mannuronate completelly acetylated [extracellular space] | several | - | PP_1284 | -
ALGE1: Alginate C5 mannuronate epimerase | Prealginate KT2440 beta 1 4 linked copolymers of beta D mannuronic acid 5 units <=> Beta 1 4 glycosidic 4 beta D mannuronic 1L guluronic acid | periplasm | - | PP_1283 | -
ALGSex1: Alginate secretion  AlgE dependent | Beta 1 4 glycosidic 4 beta D mannuronic 1L guluronic acid [periplasm] => Beta 1 4 glycosidic 4 beta D mannuronic 1L guluronic acid [extracellular space] | several | - | PP_1284 | -
ALGE2: Alginate C5 mannuronate epimerase | Prealginate KT2440 beta 1 4 linked copolymers of beta D mannuronic acid 5 units <=> Beta 1 4 glycosidic 3 beta D mannuronic 2L guluronic acid | periplasm | - | PP_1283 | -
ALGSex2: Alginate secretion  AlgE dependent | Beta 1 4 glycosidic 3 beta D mannuronic 2L guluronic acid [periplasm] => Beta 1 4 glycosidic 3 beta D mannuronic 2L guluronic acid [extracellular space] | several | - | PP_1284 | -
ALGE3: Alginate C5 mannuronate epimerase | Prealginate KT2440 beta 1 4 linked copolymers of beta D mannuronic acid 5 units <=> Beta 1 4 glycosidic 2 beta D mannuronic 3L guluronic acid | periplasm | - | PP_1283 | -
ALGSex3: Alginate secretion  AlgE dependent | Beta 1 4 glycosidic 2 beta D mannuronic 3L guluronic acid [periplasm] => Beta 1 4 glycosidic 2 beta D mannuronic 3L guluronic acid [extracellular space] | several | - | PP_1284 | -
ALGE4: Alginate C5 mannuronate epimerase | Prealginate KT2440 beta 1 4 linked copolymers of beta D mannuronic acid 5 units <=> Beta 1 4 glycosidic 1 beta D mannuronic 4L guluronic acid | periplasm | - | PP_1283 | -
ALGSex4: Alginate secretion  AlgE dependent | Beta 1 4 glycosidic 1 beta D mannuronic 4L guluronic acid [periplasm] => Beta 1 4 glycosidic 1 beta D mannuronic 4L guluronic acid [extracellular space] | several | - | PP_1284 | -
ALGE5: Alginate C5 mannuronate epimerase | Prealginate KT2440 beta 1 4 linked copolymers of beta D mannuronic acid 5 units <=> Prealginate KT2440 beta 1 4 linked copolymers of bL guluronic acid 5 units | periplasm | - | PP_1283 | -
ALGSex5: Alginate secretion  AlgE dependent | Prealginate KT2440 beta 1 4 linked copolymers of bL guluronic acid 5 units [periplasm] => Prealginate KT2440 beta 1 4 linked copolymers of bL guluronic acid 5 units [extracellular space] | several | - | PP_1284 | -

Genes: PP_1283, PP_1281, PP_1284, PP_1288, PP_1282, PP_1285, PP_1286, PP_1287, PP_1278, PP_1279, PP_1280